One subsystem of bin79.mdl (vicru93/Community-scale-metabolic-modelling-in-AD), a genome-scale metabolic model of an organism or community that the file does not name: 18 reactions and 2 genes.
The model file names no subsystems; reactions are grouped by the subsystem or pathway that their identifiers have in BiGG, VMH, KEGG or MetaCyc, so a group may be only a fragment of its pathway.

reaction | equation | compartment | EC | gene rule | PMID
ATP:cob(I)yrinic acid-a,c-diamide Cobeta-adenosyltransferase | ATP + H+ + Cob(I)yrinate diamide -> Triphosphate + Adenosyl cobyrinate diamide | cytosol | 2.5.1.17 | bin79.fa_assembly.RAST.CDS.1162_mRNA and bin79.fa_assembly.RAST.CDS.1162 | -
[c0] | 2 ATP + Reduced-Flavoproteins + 2 Cbi(II) <-> 3 H+ + 2 Triphosphate + 2 Adenosyl cobinamide + Oxidized-Flavoproteins | cytosol | 2.5.1.17 | bin79.fa_assembly.RAST.CDS.1162_mRNA and bin79.fa_assembly.RAST.CDS.1162 | -
ATP:cob(I)alamin Co-beta-adenosyltransferase | ATP + Cbl <-> Calomide + Triphosphate | cytosol | 2.5.1.17 | bin79.fa_assembly.RAST.CDS.1162_mRNA and bin79.fa_assembly.RAST.CDS.1162 | -
Adenosyl cobinamide kinase | ATP + Adenosyl cobinamide -> Adenosyl cobinamide phosphate + ADP + H+ | cytosol | 2.7.1.156 | - | -
Adenosyl cobinamide phosphate guanyltransferase | GTP + Adenosyl cobinamide phosphate -> Adenosylcobinamide-GDP + PPi + H+ | cytosol | 2.7.7.62 | - | -
Adenosylcobalamin 5'-phosphate synthase | alpha-Ribazole + Adenosylcobinamide-GDP -> H+ + GMP + Calomide | cytosol | 2.7.8.26 | - | -
ATP:cobinamide Cobeta-adenosyltransferase | ATP + H+ + Cobinamide -> Triphosphate + Adenosyl cobinamide | cytosol | 2.5.1.17 | bin79.fa_assembly.RAST.CDS.1162_mRNA and bin79.fa_assembly.RAST.CDS.1162 | -
5-aminolevulinate hydro-lyase (adding 5-aminolevulinate and cyclizing; porphobilinogen-forming) | 2 5-Aminolevulinate -> 2 H2O + H+ + Porphobilinogen | cytosol | 4.2.1.24 | - | -
porphobilinogen:(4-[2-carboxyethyl]-3-[carboxymethyl]pyrrol-2-yl)methyltransferase (hydrolysing) | 4 Porphobilinogen + H2O -> Hydroxymethylbilane + 4 NH3 | cytosol | 4.3.1.8, 2.5.1.61 | - | -
Hydroxymethylbilane hydro-lyase(cyclizing) | Hydroxymethylbilane -> UroporphyrinogenIII + H2O | cytosol | 4.2.1.75 | - | -
S-Adenosyl-L-methionine:uroporphyrin-III C-methyltransferase | 2 S-Adenosyl-L-methionine + UroporphyrinogenIII -> 2 S-Adenosyl-homocysteine + H+ + Precorrin 2 | cytosol | 2.1.1.107 | - | -
S-Adenosyl-L-methionine:uroporphyrin-III C-methyltransferase | Precorrin 2 + NAD -> Sirohydrochlorin + NADH + 2 H+ | cytosol | 1.3.1.76 | - | -
S-Adenosyl-L-methionine:uroporphyrin-III C-methyltransferase | Sirohydrochlorin + Fe2+ -> 2 H+ + Siroheme | cytosol | 4.99.1.4 | - | -
Uroporphyrinogen-III carboxy-lyase | 4 H+ + UroporphyrinogenIII -> 4 CO2 + CoproporphyrinogenIII | cytosol | 4.1.1.37 | - | -
coproporphyrinogen-III:S-adenosyl-L-methionine oxidoreductase(decarboxylating) | CoproporphyrinogenIII + 2 S-Adenosyl-L-methionine -> 2 CO2 + 2 L-Methionine + ProtoporphyrinogenIX + 2 5'-Deoxyadenosine | cytosol | 1.3.99.22, 1.3.98.3 | - | -
Nicotinate-nucleotide:dimethylbenzimidazole phospho-D-ribosyltransferase | Nicotinate ribonucleotide + Dimethylbenzimidazole -> H+ + Niacin + alpha-Ribazole 5'-phosphate | cytosol | 2.4.2.21 | - | -
alpha-ribazole 5-phosphate phosphatase | alpha-Ribazole 5'-phosphate + H2O -> alpha-Ribazole + Phosphate | cytosol | 3.1.3.73 | - | -
protoheme ferro-lyase (protoporphyrin-forming) | Protoporphyrin + Fe2+ -> Heme + 2 H+ | cytosol | 4.99.1.1 | - | -

Subsystem: Porphyrin and chlorophyll metabolism